L_lactis_3A (DriesClose/Validation-PaRMMoSaHN): phytol degradation
Organism: an organism or community that the file does not name
81 reactions and 7 genes.

reaction | equation | compartment | EC | gene rule | PMID
rxn00196_c0: 2,5-dioxopentanoate:NADP+ 5-oxidoreductase | H2O + NADP + 2,5-Dioxopentanoate ⇌ 2 H+ + 2-Oxoglutarate + NADPH | cytosol | 1.2.1.3, 1.1.1.70 | EABAIN_11850 | -
rxn00543_c0: Ethanol:NAD+ oxidoreductase | NAD + Ethanol ⇌ H+ + NADH + Acetaldehyde | cytosol | 1.1.1.1 | EABAIN_11850 | -
rxn00506_c0: Acetaldehyde:NAD+ oxidoreductase | H2O + NAD + Acetaldehyde → 2 H+ + NADH + Acetate | cytosol | 1.2.1.3, 1.1.1.70 | EABAIN_11850 | -
rxn00653_c0: 3-aminopropanal:NAD+ oxidoreductase | 2 H+ + NADH + beta-Alanine ⇌ H2O + NAD + 3-Aminopropanal | cytosol | 1.2.1.3, 1.1.1.70 | EABAIN_11850 | -
rxn00763_c0: Glycerol:NAD+ oxidoreductase | NAD + Glycerol ⇌ H+ + NADH + D-Glyceraldehyde | cytosol | 1.1.1.1 | EABAIN_01540 or EABAIN_01890 or EABAIN_10490 or EABAIN_11850 | -
rxn01286_c0: D-Glyceraldehyde:NAD+ oxidoreductase | H2O + NAD + D-Glyceraldehyde → 2 H+ + NADH + Glycerate | cytosol | 1.2.1.3, 1.1.1.70 | EABAIN_11850 | -
rxn00873_c0: Butanoate:CoA ligase (AMP-forming) | ATP + CoA + Butyrate → PPi + H+ + AMP + Butyryl-CoA | cytosol | 6.2.1.2, 6.2.1.3 | EABAIN_03965 | -
rxn00945_c0: hexadecanoyl-CoA:NADP+ trans-2-oxidoreductase | H+ + NADPH + (2E)-Hexadecenoyl-CoA → NADP + Palmitoyl-CoA | cytosol | 1.3.1.38 | EABAIN_04195 | -
rxn00947_c0: Palmitate:CoA ligase (AMP-forming) | ATP + CoA + Palmitate → PPi + H+ + AMP + Palmitoyl-CoA | cytosol | 6.2.1.2, 6.2.1.3 | EABAIN_03965 | -
rxn01459_c0: 4-Aminobutyraldehyde:NAD+ oxidoreductase | H2O + NADP + 4-Aminobutanal → 2 H+ + NADPH + GABA | cytosol | 1.2.1.3, 1.1.1.70 | EABAIN_11850 | -
rxn01530_c0: Retinol:NAD+ oxidoreductase | NAD + Retinol ⇌ H+ + NADH + Retinal | cytosol | 1.1.1.1 | EABAIN_00310 or EABAIN_11850 | -
rxn01710_c0: Propane-1,3-diol:NAD+ 1-oxidoreductase | H+ + NADH + Propanal ⇌ NAD + Optal | cytosol | 1.1.1.1 | EABAIN_11850 | -
rxn01851_c0: 4-aminobutanal:NAD+ 1-oxidoreductase | H2O + NAD + 4-Aminobutanal → 2 H+ + NADH + GABA | cytosol | 1.2.1.3, 1.1.1.70 | EABAIN_11850 | -
rxn01902_c0: Phenylethylalcohol:NAD+ oxidoreductase | NAD + 2-phenylethanol ⇌ H+ + NADH + alpha-Tolualdehyde | cytosol | 1.1.1.1 | EABAIN_11850 | -
rxn01937_c0: Indole-3-acetaldehyde:NAD+ oxidoreductase | H2O + NAD + Indoleacetaldehyde ⇌ 2 H+ + NADH + Indoleacetate | cytosol | 1.2.1.3, 1.1.1.70 | EABAIN_11850 | -
rxn02106_c0: 2-Propyn-1-al:NAD+ oxidoreductase | H2O + NAD + 2-Propyn-1-al ⇌ 2 H+ + NADH + Propynoate | cytosol | 1.2.1.3, 1.1.1.70 | EABAIN_11850 | -
rxn02122_c0: D-Glucuronolactone:NAD+ oxidoreductase | 2 H2O + NAD + Glucurone → 3 H+ + NADH + D-Glucarate | cytosol | 1.2.1.3, 1.1.1.70 | EABAIN_11850 | -
rxn02350_c0: 4-Trimethylammoniobutanal:NAD+ 1-oxidoreductase | H2O + NAD + 4-Trimethylammoniobutanal ⇌ 2 H+ + NADH + gamma-butyrobetaine | cytosol | 1.2.1.3, 1.1.1.70 | EABAIN_11850 | -
rxn02364_c0: 3,4-Dihydroxyphenylacetaldehyde:NAD+ oxidoreductase | H2O + NAD + Protocatechuatealdehyde ⇌ 2 H+ + NADH + Homoprotocatechuate | cytosol | 1.2.1.3, 1.1.1.70 | EABAIN_11850 | -
rxn02678_c0: trans-Oct-2-enoyl-CoA reductase | H+ + NADPH + (2E)-Octenoyl-CoA → NADP + Octanoyl-CoA | cytosol | 1.3.1.38 | EABAIN_04195 | -
rxn02719_c0: trans-Dodec-2-enoyl-CoA reductase | H+ + NADPH + (2E)-Dodecenoyl-CoA → NADP + Lauroyl-CoA | cytosol | 1.3.1.38 | EABAIN_04195 | -
rxn02729_c0: (S)-Methylmalonate semialdehyde:NAD+ oxidoreductase | H2O + NAD + 3-Oxo-2-methylpropanoate ⇌ 2 H+ + NADH + Methylmalonate | cytosol | 1.2.1.3, 1.1.1.70 | EABAIN_11850 | -
rxn02802_c0: trans-Tetradec-2-enoyl-CoA reductase | H+ + NADPH + (2E)-Tetradecenoyl-CoA → NADP + Myristoyl-CoA | cytosol | 1.3.1.38 | EABAIN_04195 | -
rxn02853_c0: Imidazole acetaldehyde:NAD+ oxidoreductase | H2O + NAD + Imidazole acetaldehyde ⇌ 2 H+ + NADH + 4-Imidazoleacetate | cytosol | 1.2.1.3, 1.1.1.70 | EABAIN_11850 | -
rxn02996_c0: 4-Hydroxyphenylethanol:NAD+ oxidoreductase | NAD + Tyrosol ⇌ H+ + NADH + 4-Hydroxyphenylacetaldehyde | cytosol | 1.1.1.1 | EABAIN_11850 | -
rxn03252_c0: trans-Dec-2-enoyl-CoA reductase | H+ + NADPH + (2E)-Decenoyl-CoA → NADP + Decanoyl-CoA | cytosol | 1.3.1.38 | EABAIN_04195 | -
rxn03282_c0: rxn03282 | NAD + 5beta-Cholestane-3alpha,7alpha,26-triol ⇌ H+ + NADH + 3alpha,7alpha-Dihydroxy-5beta-cholestan-26-al | cytosol | 1.1.1.1 | EABAIN_11850 | -
rxn03106_c0: 3alpha,7alpha-Dihydroxy-5beta-cholestan-26-al:NAD+ oxidoreductase | H2O + NAD + 3alpha,7alpha-Dihydroxy-5beta-cholestan-26-al ⇌ 2 H+ + NADH + 3alpha,7alpha-Dihydroxy-5beta-cholestanate | cytosol | 1.2.1.3, 1.1.1.70 | EABAIN_11850 | -
rxn03333_c0: 3,4-Dihydroxyphenylethyleneglycol:NAD+ oxidoreductase | NAD + 3,4-Dihydroxyphenylethyleneglycol ⇌ H+ + NADH + 3,4-Dihydroxymandelaldehyde | cytosol | 1.1.1.1 | EABAIN_11850 | -
rxn03335_c0: 3,4-Dihydroxymandelaldehyde:NAD+ oxidoreductase | H2O + NAD + 3,4-Dihydroxymandelaldehyde ⇌ 2 H+ + NADH + Dihydroxymandelic acid | cytosol | 1.2.1.3, 1.1.1.70 | EABAIN_11850 | -
rxn03343_c0: 3-Methoxy-4-hydroxyphenylglycolaldehyde:NAD+ oxidoreductase | H2O + NAD + 3-Methoxy-4-hydroxyphenylglycolaldehyde ⇌ 2 H+ + NADH + Vanillylmandelic acid | cytosol | 1.2.1.3, 1.1.1.70 | EABAIN_11850 | -
rxn03354_c0: 5-Hydroxyindoleacetaldehyde:NAD+ oxidoreductase | H2O + NAD + 5-Hydroxyindoleacetaldehyde ⇌ 2 H+ + NADH + 5-Hydroxyindoleacetate | cytosol | 1.2.1.3, 1.1.1.70 | EABAIN_11850 | -
rxn03423_c0: N4-Acetylaminobutanal:NAD+ oxidoreductase | H2O + NAD + N4-Acetylaminobutanal ⇌ 2 H+ + NADH + 4-Acetamidobutanoate | cytosol | 1.2.1.3, 1.1.1.70 | EABAIN_11850 | -
rxn03598_c0: Chloroacetaldehyde:NAD+ oxidoreductase | H2O + NAD + 2-Chloroethanal ⇌ 2 H+ + NADH + Chloroacetic acid | cytosol | 1.2.1.3, 1.1.1.70 | EABAIN_11850 | -
rxn03955_c0: 3-Methylbutanol:NAD(P) oxidoreductase | NAD + Isoamyl alcohol ⇌ H+ + NADH + 3-Methylbutanal | cytosol | 1.1.1.1 | EABAIN_11850 | -
rxn04234_c0: Aldehyde:NAD+ oxidoreductase | H2O + NAD + Perillaldehyde ⇌ 2 H+ + NADH + Perillic acid | cytosol | 1.2.1.3, 1.1.1.70 | EABAIN_11850 | -
rxn04726_c0: 1-hydroxymethylnaphthalene:NAD+ oxidoreductase | NAD + 1-Naphthalenemethanol ⇌ H+ + NADH + 1-Naphthaldehyde | cytosol | 1.1.1.1 | EABAIN_11850 | -
rxn04736_c0: (2-naphthyl)methanol:NAD+ oxidoreductase | NAD + (2-Naphthyl)methanol ⇌ H+ + NADH + 2-Naphthaldehyde | cytosol | 1.1.1.1 | EABAIN_11850 | -
rxn04793_c0: trans-Hex-2-enoyl-CoA reductase | H+ + NADPH + (2E)-Hexenoyl-CoA → NADP + Hexanoyl-CoA | cytosol | 1.3.1.38 | EABAIN_04195 | -
rxn04908_c0: Trichloroethanol:NAD+ oxidoreductase | H+ + NADH + Chloral hydrate → H2O + NAD + Trichloroethanol | cytosol | 1.1.1.1 | EABAIN_11850 | -
rxn05247_c0: FACOAL140(ISO) | ATP + CoA + fa1 → PPi + AMP + fa1coa | cytosol | 6.2.1.2, 6.2.1.3 | EABAIN_03965 | -
rxn05248_c0: FACOAL150(anteiso) | ATP + CoA + fa4 → PPi + AMP + fa4coa | cytosol | 6.2.1.2, 6.2.1.3 | EABAIN_03965 | -
rxn05249_c0: FACOAL150(ISO) | ATP + CoA + fa3 → PPi + AMP + fa3coa | cytosol | 6.2.1.2, 6.2.1.3 | EABAIN_03965 | -
rxn05250_c0: FACOAL160(ISO) | ATP + CoA + fa6 → PPi + AMP + fa6coa | cytosol | 6.2.1.2, 6.2.1.3 | EABAIN_03965 | -
rxn05251_c0: FACOAL170(anteiso) | ATP + CoA + fa12 → PPi + AMP + fa12coa | cytosol | 6.2.1.2, 6.2.1.3 | EABAIN_03965 | -
rxn05252_c0: FACOAL170(ISO) | ATP + CoA + fa11 → PPi + AMP + fa11coa | cytosol | 6.2.1.2, 6.2.1.3 | EABAIN_03965 | -
rxn05736_c0: acyl-coenzyme A ligase | ATP + CoA + Myristic acid → PPi + H+ + AMP + Myristoyl-CoA | cytosol | 6.2.1.2, 6.2.1.3 | EABAIN_03965 | -
rxn07575_c0: rxn07575 | NADPH + (2E)-Octadecenoyl-CoA → NADP + strcoa | cytosol | 1.3.1.38 | EABAIN_04195 | -
rxn08448_c0: fatty-acid-CoA ligase (decanoate transport via vectoral Co-A coupling) | ATP [cytosol] + CoA [cytosol] + H+ [extracellular space] + Decanoate [extracellular space] → PPi [cytosol] + 2 H+ [cytosol] + AMP [cytosol] + Decanoyl-CoA [cytosol] | several | 6.2.1.2, 6.2.1.3 | EABAIN_03965 | -
rxn08449_c0: fatty-acid-CoA ligase (dodecanoate transport via vectoral Co-A coupling) | ATP [cytosol] + CoA [cytosol] + H+ [extracellular space] + ddca [extracellular space] → PPi [cytosol] + 2 H+ [cytosol] + AMP [cytosol] + Lauroyl-CoA [cytosol] | several | 6.2.1.2, 6.2.1.3 | EABAIN_03965 | -
rxn08450_c0: fatty-acid-CoA ligase (tetradecanoate transport via vectoral Co-A coupling) | ATP [cytosol] + CoA [cytosol] + H+ [extracellular space] + Myristic acid [extracellular space] → PPi [cytosol] + 2 H+ [cytosol] + AMP [cytosol] + Myristoyl-CoA [cytosol] | several | 6.2.1.2, 6.2.1.3 | EABAIN_03965 | -
rxn08451_c0: fatty-acid-CoA ligase (tetradecenoate transport via vectoral Co-A coupling) | ATP [cytosol] + CoA [cytosol] + H+ [extracellular space] + tetradecenoate [extracellular space] → PPi [cytosol] + H+ [cytosol] + AMP [cytosol] + Tetradecenoyl-CoA [cytosol] | several | 6.2.1.2, 6.2.1.3 | EABAIN_03965 | -
rxn08452_c0: fatty-acid-CoA ligase (hexadecanoate transport via vectoral Co-A coupling) | ATP [cytosol] + CoA [cytosol] + H+ [extracellular space] + Palmitate [extracellular space] → PPi [cytosol] + 2 H+ [cytosol] + AMP [cytosol] + Palmitoyl-CoA [cytosol] | several | 6.2.1.2, 6.2.1.3 | EABAIN_03965 | -
rxn08453_c0: fatty-acid-CoA ligase (hexadecenoate transport via vectoral Co-A coupling) | ATP [cytosol] + CoA [cytosol] + H+ [extracellular space] + hexadecenoate [extracellular space] → PPi [cytosol] + H+ [cytosol] + AMP [cytosol] + Hexadecenoyl-CoA [cytosol] | several | 6.2.1.2, 6.2.1.3 | EABAIN_03965 | -
rxn08454_c0: fatty-acid-CoA ligase (octadecanoate transport via vectoral Co-A coupling) | ATP [cytosol] + CoA [cytosol] + H+ [extracellular space] + ocdca [extracellular space] → PPi [cytosol] + 2 H+ [cytosol] + AMP [cytosol] + strcoa [cytosol] | several | 6.2.1.2, 6.2.1.3 | EABAIN_03965 | -
rxn08455_c0: fatty-acid-CoA ligase (octadecenoate transport via vectoral Co-A coupling) | ATP [cytosol] + CoA [cytosol] + H+ [extracellular space] + octadecenoate [extracellular space] → PPi [cytosol] + H+ [cytosol] + AMP [cytosol] + Octadecenoyl-CoA [cytosol] | several | 6.2.1.2, 6.2.1.3 | EABAIN_03965 | -
rxn08456_c0: fatty-acid-CoA ligase (hexanoate transport via vectoral Co-A coupling) | ATP [cytosol] + CoA [cytosol] + H+ [extracellular space] + Hexanoate [extracellular space] → PPi [cytosol] + 2 H+ [cytosol] + AMP [cytosol] + Hexanoyl-CoA [cytosol] | several | 6.2.1.2, 6.2.1.3 | EABAIN_03965 | -
rxn08457_c0: fatty-acid-CoA ligase (octanoate transport via vectoral Co-A coupling) | ATP [cytosol] + CoA [cytosol] + H+ [extracellular space] + octanoate [extracellular space] → PPi [cytosol] + 2 H+ [cytosol] + AMP [cytosol] + Octanoyl-CoA [cytosol] | several | 6.2.1.2, 6.2.1.3 | EABAIN_03965 | -
rxn09447_c0: fatty-acid--CoA ligase (octadecynoate) | ATP + CoA + octadecynoate → PPi + AMP + Octadecynoyl-CoA | cytosol | 6.2.1.2, 6.2.1.3 | EABAIN_03965 | -
rxn09449_c0: acyl-coenzyme A ligase | ATP + CoA + ocdca → PPi + H+ + AMP + strcoa | cytosol | 6.2.1.2, 6.2.1.3 | EABAIN_03965 | -
rxn09452_c0: acyl-coenzyme A ligase | ATP + CoA + ddca → PPi + H+ + AMP + Lauroyl-CoA | cytosol | 6.2.1.2, 6.2.1.3 | EABAIN_03965 | -
rxn09453_c0: fatty-acid--CoA ligase (decanoate), peroxisomal | ATP + CoA + Decanoate → PPi + H+ + AMP + Decanoyl-CoA | cytosol | 6.2.1.2, 6.2.1.3 | EABAIN_03965 | -
rxn09975_c0: 1-octanal dehydrogenase (NAD+) | H2O + NAD + octanal ⇌ 2 H+ + NADH + octanoate | cytosol | 1.2.1.3, 1.1.1.70 | EABAIN_11850 | -
rxn09444_c0: octanoyl-CoA ligase | ATP + CoA + octanoate → PPi + H+ + AMP + Octanoyl-CoA | cytosol | 6.2.1.2, 6.2.1.3 | EABAIN_03965 | -
rxn19124_c0: fatty aldehyde dehydrogenase | H2O + NAD + 1-Octanal ⇌ 2 H+ + NADH + octanoate | cytosol | 1.2.1.3, 1.1.1.70 | EABAIN_11850 | -
rxn10019_c0: fatty-acid--CoA ligase (Iso-C16:1) | ATP + CoA + Fatty acid (Iso-C16:1) ⇌ PPi + H+ + AMP + Iso-C16:1 CoA | cytosol | 6.2.1.2, 6.2.1.3 | EABAIN_03965 | -
rxn10020_c0: fatty-acid--CoA ligase (anteiso-C17:1) | ATP + CoA + Fatty acid (Anteiso-C17:1) ⇌ PPi + H+ + AMP + Anteiso-C17:1 CoA | cytosol | 6.2.1.2, 6.2.1.3 | EABAIN_03965 | -
rxn10021_c0: fatty-acid--CoA ligase (Iso-C17:1) | ATP + CoA + Fatty acid (Iso-C17:1) ⇌ PPi + H+ + AMP + Iso-C17:1 CoA | cytosol | 6.2.1.2, 6.2.1.3 | EABAIN_03965 | -
rxn10404_c0: fatty-acid--CoA ligase (Iso-C14:0) | ATP + CoA + fa1 → PPi + AMP + Iso-C14:0 CoA | cytosol | 6.2.1.2, 6.2.1.3 | EABAIN_03965 | -
rxn10405_c0: fatty-acid--CoA ligase (anteiso-C15:0) | ATP + CoA + fa4 → PPi + AMP + Anteiso-C15:0 CoA | cytosol | 6.2.1.2, 6.2.1.3 | EABAIN_03965 | -
rxn10406_c0: fatty-acid--CoA ligase (Iso-C15:0) | ATP + CoA + fa3 → PPi + AMP + Iso-C15:0 CoA | cytosol | 6.2.1.2, 6.2.1.3 | EABAIN_03965 | -
rxn10407_c0: fatty-acid--CoA ligase (Iso-C16:0) | ATP + CoA + fa6 → PPi + AMP + Iso-C16:0 CoA | cytosol | 6.2.1.2, 6.2.1.3 | EABAIN_03965 | -
rxn10409_c0: fatty-acid--CoA ligase (Iso-C17:0) | ATP + CoA + fa11 → PPi + AMP + Iso-C17:0 CoA | cytosol | 6.2.1.2, 6.2.1.3 | EABAIN_03965 | -
rxn11809_c0: alcophosphamide:NAD+ oxidoreductase | H+ + NADH + Aldophosphamide ⇌ NAD + Alcophosphamide | cytosol | 1.1.1.1 | EABAIN_11850 | -
rxn11834_c0: 2-phenyl-1,3-propanediol monocarbamate:NAD+ oxidoreductase | NAD + 2-Phenyl-1,3-propanediol monocarbamate ⇌ H+ + NADH + 3-Carbamoyl-2-phenylpropionaldehyde | cytosol | 1.1.1.1 | EABAIN_11850 | -
rxn11838_c0: 4-hydroxy-5-phenyltetrahydro-1,3-oxazin-2-one:NAD+ oxidoreductase | NAD + 4-Hydroxy-5-phenyltetrahydro-1,3-oxazin-2-one ⇌ H+ + NADH + 5-Phenyl-1,3-oxazinane-2,4-dione | cytosol | 1.1.1.1 | EABAIN_11850 | -
rxn12282_c0: acyl coa transferase (c18:1(c9)) | ATP + CoA + Oleate → PPi + H+ + AMP + cis-octadec-9-enoyl-coa | cytosol | 6.2.1.2, 6.2.1.3 | EABAIN_03965 | -
rxn14054_c0: trans-3-Chloro-2-propene-1-ol:NAD+ oxidoreductase | NAD + trans-3-Chloro-2-propene-1-ol ⇌ H+ + NADH + 3-Chloroallyl aldehyde | cytosol | 1.1.1.1 | EABAIN_11850 | -
rxn14089_c0: cis-3-Chloro-2-propene-1-ol:NAD+ oxidoreductase | NAD + cis-3-Chloro-2-propene-1-ol ⇌ H+ + NADH + cis-3-Chloroallyl aldehyde | cytosol | 1.1.1.1 | EABAIN_11850 | -
rxn33160_c0: 3-Butyn-1-al:NAD+ oxidoreductase | H2O + NAD + 3-Butyn-1-al ⇌ 2 H+ + NADH + 3-Butynoate | cytosol | 1.2.1.3, 1.1.1.70 | EABAIN_11850 | -
rxn38862_c0: ALDEHYDE DEHYDROGENASE | H2O + NAD + 2-Oxopropanal → 2 H+ + Pyruvate + NADH | cytosol | 1.2.1.3, 1.1.1.70 | EABAIN_11850 | -

Genes: EABAIN_11850, EABAIN_01540, EABAIN_01890, EABAIN_10490, EABAIN_03965, EABAIN_04195, EABAIN_00310